Pyrimidine metabolism in Xanthomonas campestris pv. campestris str. ATCC 33913
Subsystem of KBase model GCF_000007145.1, a genome-scale metabolic model of Xanthomonas campestris pv. campestris str. ATCC 33913. It holds 38 reactions and 36 genes.
The model file names no subsystems; reactions are grouped by the subsystem or pathway that their identifiers have in BiGG, VMH, KEGG or MetaCyc, so a group may be only a fragment of its pathway.

- ATP + CMP + H+ <=> ADP + CDP in the cytosol. ATP:CMP phosphotransferase (EC 2.7.4.14, 2.7.4.25), encoded by XCC2195.
- CDP + trdrd => H2O + dCDP + trdox in the cytosol. 2'-Deoxycytidine diphosphate:oxidized-thioredoxin 2'-oxidoreductase (EC 1.17.4.1), encoded by XCC3985 or XCC3986.
- ATP + dCDP <=> ADP + dCTP in the cytosol. ATP:dCDP phosphotransferase (EC 2.7.4.6), encoded by XCC1981.
- H2O + H+ + dCTP => NH3 + dUTP in the cytosol. dCTP aminohydrolase (EC 3.5.4.13), encoded by XCC2570.
- ATP + dUDP <=> ADP + dUTP in the cytosol. ATP:dUDP phosphotransferase (EC 2.7.4.6), encoded by XCC1981.
- H2O + dUTP => PPi + 2 H+ + dUMP in the cytosol. dUTP nucleotidohydrolase (EC 3.6.1.19, 3.6.1.23), encoded by XCC3858.
- ATP + Deoxyuridine <=> ADP + H+ + dUMP in the cytosol. ATP:deoxyuridine 5'-phosphotransferase (EC 2.7.1.21), encoded by XCC4143.
- H2O + dUMP => Phosphate + Deoxyuridine in the cytosol. 2'-Deoxyuridine 5'-monophosphate phosphohydrolase (EC 3.1.3.5), encoded by XCC1547 or XCC1706.
- 5-10-Methylenetetrahydrofolate + dUMP => dTMP + Dihydrofolate in the cytosol. 5,10-Methylenetetrahydrofolate:dUMP C-methyltransferase (EC 2.1.1.45), encoded by XCC0787.
- H2O + dTMP => Phosphate + Thymidine in the cytosol. Thymidylate 5'-phosphohydrolase (EC 3.1.3.35, 3.1.3.5), encoded by XCC1547.
- Phosphate + Thymidine <=> Thymine + deoxyribose-1-phosphate in the cytosol. thymidine:phosphate deoxy-alpha-D-ribosyltransferase (EC 2.4.2.2, 2.4.2.4), encoded by XCC0842 and XCC3255 and XCC0841.
- ATP + Thymidine <=> ADP + H+ + dTMP in the cytosol. ATP:thymidine 5'-phosphotransferase (EC 2.7.1.21), encoded by XCC4143.
- ATP + H+ + dTMP <=> ADP + dTDP in the cytosol. ATP:dTMP phosphotransferase (EC 2.7.4.12, 2.7.4.13, 2.7.4.9), encoded by XCC3931.
- ATP + dTDP <=> ADP + TTP in the cytosol. ATP:dTDP phosphotransferase (EC 2.7.4.6), encoded by XCC1981.
- ATP + H+ + dCMP <=> ADP + dCDP in the cytosol. ATP:dCMP phosphotransferase (EC 2.7.4.14, 2.7.4.25), encoded by XCC2195.
- NADPH + H+ + trdox <=> NADP + trdrd in the cytosol. NADPH:oxidized-thioredoxin oxidoreductase (EC 1.6.4.5, 1.8.1.9), encoded by XCC1971 and XCC3544 and XCC1084 and XCC4160.
- UDP + trdrd => H2O + dUDP + trdox in the cytosol. 2'-Deoxyuridine 5'-diphosphate:oxidized-thioredoxin 2'-oxidoreductase (EC 1.17.4.1), encoded by XCC3985 or XCC3986.
- ATP + CDP <=> ADP + CTP in the cytosol. ATP:CDP phosphotransferase (EC 2.7.4.6), encoded by XCC1981.
- ATP + NH3 + UTP <=> ADP + Phosphate + CTP + 2 H+ in the cytosol. UTP:ammonia ligase(ADP-forming) (EC 6.3.4.2), encoded by XCC1697.
- H2O + CTP + H+ => NH3 + UTP in the cytosol. CTP aminohydrolase (EC 3.5.4.13), encoded by XCC2570.
- H2O + ATP + L-Glutamine + UTP => ADP + Phosphate + L-Glutamate + CTP + 2 H+ in the cytosol. UTP:L-glutamine amido-ligase (ADP-forming) (EC 6.3.4.2), encoded by XCC1697.
- ATP + UDP <=> ADP + UTP in the cytosol. ATP:UDP phosphotransferase (EC 2.7.4.6), encoded by XCC1981.
- H2O + dCMP => Phosphate + Deoxycytidine in the cytosol. 2'-Deoxycytidine 5'-monophosphate phosphohydrolase (EC 3.1.3.-, 3.1.3.5), encoded by XCC1547.
- H2O + H+ + Cytosine => NH3 + Uracil in the cytosol. Cytosine aminohydrolase (EC 3.5.4.1), encoded by XCC3491.
- Uracil + ribose-5-phosphate => H2O + Pseudouridine 5'-phosphate in the cytosol. uracil hydro-lyase (adding D-ribose 5-phosphate;pseudouridine-5'-phosphate-forming) (EC 3.2.-.-, 4.2.1.70), encoded by (XCC2546 and XCC2509 and XCC2951) or (XCC3088 and XCC2214 and XCC2083 and XCC3638).
- Uracil + PRPP => PPi + H+ + UMP in the cytosol. UMP:diphosphate phospho-alpha-D-ribosyltransferase (EC 2.4.2.9), encoded by XCC2386.
- H2O + UMP => Phosphate + Uridine in the cytosol. Uridine 5'-monophosphate phosphohydrolase (EC 3.1.3.5), encoded by XCC1547.
- ATP + H+ + UMP => ADP + UDP in the cytosol. ATP:UMP phosphotransferase (EC 2.7.4.14, 2.7.4.22, 2.7.4.4), no gene assigned.
- H2O + H+ + dCMP => NH3 + dUMP in the cytosol. dCMP aminohydrolase (EC 3.5.4.12), encoded by XCC0126.
- PRPP + Orotate => PPi + H+ + Orotidylic acid in the cytosol. Orotidine-5'-phosphate:diphosphate phospho-alpha-D-ribosyl-transferase (EC 2.4.2.10), encoded by XCC3847.
- H+ + Orotidylic acid => CO2 + UMP in the cytosol. orotidine-5'-phosphate carboxy-lyase (UMP-forming) (EC 4.1.1.23), encoded by XCC4134.
- H2O + S-Dihydroorotate <=> H+ + N-Carbamoyl-L-aspartate in the cytosol. (S)-Dihydroorotate amidohydrolase (EC 3.5.2.3), encoded by XCC2257.
- H2O + CMP => Phosphate + Cytidine in the cytosol. Cytidine-5'-monophosphate phosphohydrolase (EC 3.1.3.5, 3.1.3.91), encoded by XCC1547.
- ITP + Cytidine <=> CMP + H+ + IDP in the cytosol. ITP:cytidine 5'-phosphotransferase (EC 2.7.1.48), encoded by XCC2195.
- H2O + H+ + 5-Methylcytosine => NH3 + Thymine in the cytosol. 5-Methylcytosine aminohydrolase (EC 3.5.4.1), encoded by XCC3491.
- H2O + UppppU => UTP + H+ + UMP in the cytosol. P1,P4-bis(5'-uridyl)-tetraphosphate uridylohydrolase (EC 3.6.1.17), encoded by XCC1004.
- H2O + 2 ATP + L-Glutamine + H2CO3 => 2 ADP + Phosphate + L-Glutamate + 2 H+ + Carbamoylphosphate in the cytosol. hydrogen-carbonate:L-glutamine amido-ligase (ADP-forming, carbamate-phosphorylating) (EC 6.3.5.5), encoded by XCC1841 and XCC1843.
- L-Aspartate + Carbamoylphosphate => Phosphate + H+ + N-Carbamoyl-L-aspartate in the cytosol. Carbamoyl-phosphate:L-aspartate carbamoyltransferase (EC 2.1.3.2), encoded by XCC2746.

Genes: XCC2195, XCC1981, XCC1547, XCC4134, XCC3491, XCC0126, XCC3847, XCC2257, XCC0842, XCC3255, XCC0841, XCC4143, XCC2546, XCC2509, XCC2951, XCC3088, XCC2214, XCC2083, XCC3638, XCC2386, XCC1697, XCC2746, XCC1004, XCC2570, XCC1841, XCC1843, XCC3985, XCC3986, XCC1706, XCC3858, XCC3931, XCC1971, XCC3544, XCC1084, XCC4160, XCC0787